# Cysteine and methionine metabolism - Pedobacter sp. FW305-3-2-15-E-R2A2
KEGG pathway pedf00270
Organism: Pedobacter sp. FW305-3-2-15-E-R2A2 (Prokaryotes > Bacteria > Bacteroidota > Pedobacter)
Projected from a reference pathway through KEGG orthologs, so not all of it need apply to this organism.
Only part of this genome's gene assignments is listed here.
Class: Metabolism > Amino acid metabolism

Cysteine and methionine are sulfur-containing amino acids. Cysteine is synthesized from serine through different pathways in different organism groups. In bacteria and plants, cysteine is converted from serine (via acetylserine) by transfer of hydrogen sulfide. In animals, methionine-derived homocysteine is used as sulfur source and its condensation product with serine (cystathionine) is converted to cysteine. Cysteine is metabolized to pyruvate in multiple routes. Methionine is an essential amino acid, which animals cannot synthesize. In bacteria and plants, methionine is synthesized from aspartate. S-Adenosylmethionine (SAM), synthesized from methionine and ATP, is a methyl group donor in many important transfer reactions including DNA methylation for regulation of gene expression. SAM may also be used to regenerate methionine in the methionine salvage pathway.

Methionine degradation (module M00035, partly present)
Step 1: L-Methionine => S-Adenosyl-L-methionine. Orthophosphate + Diphosphate + S-Adenosyl-L-methionine <=> ATP + L-Methionine + H2O (R00177, EC 2.5.1.6). Catalysed by S-adenosylmethionine synthetase: metK (AAFF35_30400).
Step 2: S-Adenosyl-L-methionine => S-Adenosyl-L-homocysteine. Reaction R04858.
Step 3: S-Adenosyl-L-homocysteine => L-Homocysteine. S-Adenosyl-L-homocysteine + H2O <=> Adenosine + L-Homocysteine (R00192, EC 3.13.2.1). Catalysed by adenosylhomocysteinase: ahcY (AAFF35_01185).
Step 4: L-Serine + L-Homocysteine => L-Cystathionine. Reaction R01290.

Further reactions
* L-Aspartate => 4-Phospho-L-aspartate. ATP + L-Aspartate <=> ADP + 4-Phospho-L-aspartate (R00480, EC 2.7.2.4). Catalysed by bifunctional aspartokinase / homoserine dehydrogenase 1: thrA (AAFF35_00620).
* L-Aspartate 4-semialdehyde <=> L-Homoserine. L-Homoserine + NAD+ <=> L-Aspartate 4-semialdehyde + NADH + H+ (R01773, EC 1.1.1.3). Catalysed by bifunctional aspartokinase / homoserine dehydrogenase 1: thrA.
* L-Aspartate 4-semialdehyde <=> L-Homoserine. L-Homoserine + NADP+ <=> L-Aspartate 4-semialdehyde + NADPH + H+ (R01775, EC 1.1.1.3). Catalysed by bifunctional aspartokinase / homoserine dehydrogenase 1: thrA.
* L-Homoserine <=> O-Succinyl-L-homoserine. Succinyl-CoA + L-Homoserine <=> CoA + O-Succinyl-L-homoserine (R01777, EC 2.3.1.46). Catalysed by homoserine O-acetyltransferase/O-succinyltransferase: metX (AAFF35_18530).
* L-Homoserine => O-Acetyl-L-homoserine. Acetyl-CoA + L-Homoserine <=> CoA + O-Acetyl-L-homoserine (R01776, EC 2.3.1.31). Catalysed by homoserine O-acetyltransferase/O-succinyltransferase: metX.
* O-Phospho-L-serine <=> 3-Phosphonooxypyruvate. O-Phospho-L-serine + 2-Oxoglutarate <=> 3-Phosphonooxypyruvate + L-Glutamate (R04173, EC 2.6.1.52). Catalysed by phosphoserine aminotransferase: serC (AAFF35_18630).
* O-Acetyl-L-serine => S-Sulfo-L-cysteine. O-Acetyl-L-serine + Thiosulfate <=> S-Sulfo-L-cysteine + Acetate (R03132, EC 2.5.1.144). Catalysed by S-sulfo-L-cysteine synthase (O-acetyl-L-serine-dependent): cysM (AAFF35_19670).
